P1_C12 (Mvgnu/glyclact): Aromatic Compounds Degradation, B Ketoadipate pathway
Organism: an organism or community that the file does not name
8 reactions and 2 genes.
The model file names no subsystems; reactions are grouped by the subsystem or pathway that their identifiers have in BiGG, VMH, KEGG or MetaCyc, so a group may be only a fragment of its pathway.

reaction | equation | compartment | EC | gene rule | PMID
BZ12DOX: Benzoate 1,2-dioxygenase | Benzoate + H+ + NADH + O2 -> Cis-1,2-Dihydroxycyclohexa-3,5-diene-1-carboxylate + NAD+ | cytosol | 1.14.12.10 | - | -
BZDIOLDH: 1,2-dihydrodihydroxybenzoate dehydrogenase | Cis-1,2-Dihydroxycyclohexa-3,5-diene-1-carboxylate + NAD+ -> Catechol + CO2 + NADH | cytosol | 1.3.1.25 | - | -
OXOAEL: 3-oxoadipate enol-lactone hydrolase | 5-Oxo-4,5-dihydrofuran-2-acetate + H2O -> 3-Oxoadipate + H+ | cytosol | 3.1.1.24 | - | -
3OADPCOAT: 3-oxoadipate CoA-transferase | 3-Oxoadipate + Succinyl-CoA -> 3-Oxoadipyl-CoA + Succinate | cytosol | 2.8.3.6 | - | -
VNDH: VanillinNAD oxidoreductase | H2O + NAD+ + Vanillin -> 2 H+ + NADH + Vanillate | cytosol | 1.2.1.67 | - | -
VNTDM: Vanillateoxygen oxidoreductase  demethylating | H+ + NADH + O2 + Vanillate -> 3,4-Dihydroxybenzoate + Formaldehyde + H2O + NAD+ | cytosol | 1.14.13.82 | FDLLJNEI_02771 | -
PCADYOX: Protocatechuate 3 4 dioxygenase | 3,4-Dihydroxybenzoate + O2 -> Cis,cis-Butadiene-1,2,4-tricarboxylate + 2 H+ | cytosol | 1.13.11.3 | - | -
MUCCY_kt: 3 carboxy cis cis muconate cycloisomerase | Cis,cis-Butadiene-1,2,4-tricarboxylate + H+ -> 4-Carboxymuconolactone | cytosol | 5.5.1.2 | FDLLJNEI_03382 | -